GCA_029023785.1 (dienerlab/2026_strain_course): chlorpyrifos degradation
Organism: an organism or community that the file does not name
3 reactions and 1 gene.

1. rxn03721, EC 3.1.8.1
   H2O + DNTP <=> H+ + PNP + DETP  (cytosol)
   Genes: CP118955_1_1974
   KEGG R05421; MetaNetX MNXR109569

2. rxn03837, EC 3.1.8.1
   H2O + Paraoxon <=> H+ + PNP + Diethylphosphoric acid  (cytosol)
   Genes: CP118955_1_1974
   KEGG R05548; MetaNetX MNXR109675

3. rxn11584, EC 3.1.8.1
   H2O + Aryl dialkyl phosphate <=> H+ + Phenol + Dialkyl phosphate  (cytosol)
   Genes: CP118955_1_1974
   KEGG R03979; MetaNetX MNXR108565